Cardiolipin Biosynthesis CL(i-12:0/i-18:0/i-12:0/a-17:0)[rac] (SMP0523126)

Organism: Mus musculus
Category: Metabolite Pathway / Metabolic

Summary:
Cardiolipin (CL) is an important component of the inner mitochondrial membrane where it constitutes about 20% of the total lipid composition. It is essential for the optimal function of numerous enzymes that are involved in mitochondrial energy metabolism (Wikipedia). Cardiolipin biosynthesis occurs mainly in the mitochondria, but there also exists an alternative synthesis route for CDP-diacylglycerol that takes place in the endoplasmic reticulum. This second route may supplement this pathway. All membrane-localized enzymes are coloured dark green in the image. First, dihydroxyacetone phosphate (or glycerone phosphate) from glycolysis is used by the cytosolic enzyme glycerol-3-phosphate dehydrogenase [NAD(+)] to synthesize sn-glycerol 3-phosphate. Second, the mitochondrial outer membrane enzyme glycerol-3-phosphate acyltransferase esterifies an acyl-group to the sn-1 position of sn-glycerol 3-phosphate to form 1-acyl-sn-glycerol 3-phosphate (lysophosphatidic acid or LPA). Third, the enzyme 1-acyl-sn-glycerol-3-phosphate acyltransferase converts LPA into phosphatidic acid (PA or 1,2-diacyl-sn-glycerol 3-phosphate) by esterifying an acyl-group to the sn-2 position of the glycerol backbone. PA is then transferred to the inner mitochondrial membrane to continue cardiolipin synthesis. Fourth, magnesium-dependent phosphatidate cytidylyltransferase catalyzes the conversion of PA into CDP-diacylglycerol. Fifth, CDP-diacylglycerol--glycerol-3-phosphate 3-phosphatidyltransferase synthesizes phosphatidylglycerophosphate (PGP). Sixth, phosphatidylglycerophosphatase and protein-tyrosine phosphatase dephosphorylates PGP to form phosphatidylglycerol (PG). Last, cardiolipin synthase catalyzes the synthesis of cardiolipin by transferring a phosphatidyl group from a second CDP-diacylglycerol to PG. It requires a divalent metal cation cofactor.

Reactions among these elements:
1. Dihydroxyacetone phosphate + NADH => Glycerol 3-phosphate + NAD; enzyme: Glycerol-3-phosphate dehydrogenase [NAD(+)], cytoplasmic (Gpd1)
2. Isododecanoyl-CoA + Glycerol 3-phosphate => Coenzyme A + LysoPA(i-12:0/0:0); enzyme: Glycerol-3-phosphate acyltransferase
3. LysoPA(i-12:0/0:0) + Isooctadecanoyl-CoA => PA(i-12:0/i-18:0) + Coenzyme A; enzyme: 1-Acyl-sn-glycerol-3-phosphate acyltransferase epsilon
4. Cytidine triphosphate + PA(i-12:0/i-18:0) => Pyrophosphate + CDP-DG(i-12:0/i-18:0); enzyme: Phosphatidate cytidylyltransferase 2
5. CDP-DG(i-12:0/i-18:0) + Glycerol 3-phosphate => PGP(i-12:0/i-18:0) + Cytidine monophosphate; enzyme: CDP-diacylglycerol--glycerol-3-phosphate 3-phosphatidyltransferase, mitochondrial

Proteins:
Glycerol-3-phosphate dehydrogenase [NAD(+)], cytoplasmic (Gpd1, P13707); 1-Acyl-sn-glycerol-3-phosphate acyltransferase epsilon (Agpat5, Q9D1E8); Phosphatidate cytidylyltransferase 2 (Cds2, Q99L43); CDP-diacylglycerol--glycerol-3-phosphate 3-phosphatidyltransferase, mitochondrial (Pgs1, Q8BHF7); Phosphatidylglycerophosphatase and protein-tyrosine phosphatase 1 (Ptpmt1, Q66GT5)

Metabolites:
CDP-DG(i-12:0/a-17:0); CDP-DG(i-12:0/i-18:0); Cytidine monophosphate; Cytidine triphosphate; Dihydroxyacetone phosphate; Glycerol 3-phosphate; Isododecanoyl-CoA; Isooctadecanoyl-CoA; LysoPA(i-12:0/0:0); NAD; NADH; PA(i-12:0/i-18:0); PG(16:0/16:0); PGP(i-12:0/i-18:0)

References:
PMID 3027100, PMID 3755721, PMID 3015943, PMID 1721057, PMID 16682971, PMID 16141072